Heme synthesis in Psychrobacter cryohalolentis
Subsystem of Psychrobacter_cryohalolentis_S28_bc23_testmultiplegenomes (TheMEMOLab/SalmonMicrobialGenomeAtlas_SMGA), a genome-scale metabolic model of Psychrobacter cryohalolentis. It holds 8 reactions and 7 genes.

reaction | equation | compartment | EC | gene rule | PMID
FCLTc: Ferrochelatase, Cytosol | Fe2+ + Protoporphyrin -> 2 proton + Protoheme | cytosol | - | Psychrobacter_cryohalolentis_S28_bc23__testmultiplegenomes.RAST.CDS.454 | -
G1SAT: glutamate-1-semialdehyde aminotransferase | L-Glutamate 1-semialdehyde <-> 5-Amino-4-oxopentanoate | cytosol | 5.4.3.8 | Psychrobacter_cryohalolentis_S28_bc23__testmultiplegenomes.RAST.CDS.178 | -
PPBNGS: Porphobilinogen Synthase | 2 5-Amino-4-oxopentanoate -> 2 Water + proton + Porphobilinogen | cytosol | 4.2.1.24 | Psychrobacter_cryohalolentis_S28_bc23__testmultiplegenomes.RAST.CDS.1899 | -
HMBS: Hydroxymethylbilane Synthase | Water + 4 Porphobilinogen -> Hydroxymethylbilane + 4 Ammonium | cytosol | 2.5.1.61, 4.3.1.8 | Psychrobacter_cryohalolentis_S28_bc23__testmultiplegenomes.RAST.CDS.101 | -
UPP3S: Uroporphyrinogen-Iii Synthase | Hydroxymethylbilane -> Water + Uroporphyrinogen III | cytosol | 4.2.1.75 | Psychrobacter_cryohalolentis_S28_bc23__testmultiplegenomes.RAST.CDS.102 | -
UPPDC1: Uroporphyrinogen Decarboxylase (Uroporphyrinogen Iii) | 4 proton + Uroporphyrinogen III -> 4 Carbon dioxide + Coproporphyrinogen III | cytosol | 4.1.1.37 | Psychrobacter_cryohalolentis_S28_bc23__testmultiplegenomes.RAST.CDS.1817 | -
CPPPGO: Coproporphyrinogen Oxidase (O2 Required) | Coproporphyrinogen III + 2 proton + O2 -> 2 Carbon dioxide + 2 Water + Protoporphyrinogen IX | cytosol | 1.3.3.3 | Psychrobacter_cryohalolentis_S28_bc23__testmultiplegenomes.RAST.CDS.265 | -
UPPDC2b: uroporphyrinogen decarboxylase (uroporphyrinogen I) | UroporphyrinogenI + 4 proton -> 4 Carbon dioxide + Coproporphyrinogen I | cytosol | - | Psychrobacter_cryohalolentis_S28_bc23__testmultiplegenomes.RAST.CDS.1817 | -